One subsystem of . (ModelSEED/MicrobiomeNotebooks), a genome-scale metabolic model of Bifidobacterium breve DSM 20213 = JCM 1192: 14 reactions and 10 genes.
The model file names no subsystems; reactions are grouped by the subsystem or pathway that their identifiers have in BiGG, VMH, KEGG or MetaCyc, so a group may be only a fragment of its pathway.

1. (R)-2,3-Dihydroxy-3-methylpentanoate:NADP+ oxidoreductase (isomerizing), EC 1.1.1.86
   NADP + 2,3-Dihydroxy-3-methylvalerate <-> NADPH + H+ + (R)-3-Hydroxy-3-methyl-2-oxopentanoate  (cytosol)
   Genes: AMDJJA_00480 or AMDJJA_00485 or AMDJJA_00480 or AMDJJA_00485 or AMDJJA_00480 or AMDJJA_00485

2. (S)-2-Aceto-2-hydroxybutanoate:NADP+ oxidoreductase (isomerizing), EC 1.1.1.86, 5.4.99.3
   2-Aceto-2-hydroxybutanoate <-> (R)-3-Hydroxy-3-methyl-2-oxopentanoate  (cytosol)
   Genes: AMDJJA_00480 or AMDJJA_00485 or AMDJJA_00480 or AMDJJA_00485 or AMDJJA_00480 or AMDJJA_00485

3. L-Valine:pyruvate aminotransferase, EC 2.6.1.66
   Pyruvate + L-Valine <-> L-Alanine + 3-Methyl-2-oxobutanoate  (cytosol)
   Genes: AMDJJA_07710

4. acetyl-CoA:3-methyl-2-oxobutanoate C-acetyltransferase (thioester-hydrolysing, carboxymethyl-forming), EC 2.3.3.13, 4.1.3.12
   H2O + Acetyl-CoA + 3-Methyl-2-oxobutanoate -> CoA + H+ + 2-Isopropylmalate  (cytosol)
   Genes: AMDJJA_00765

5. 2-Isopropylmalate hydro-lyase, EC 4.2.1.33
   2-Isopropylmalate <-> H2O + 2-Isopropylmaleate  (cytosol)
   Genes: AMDJJA_09170 or AMDJJA_09175

6. 3-Isopropylmalate hydro-lyase, EC 4.2.1.33
   3-Isopropylmalate <-> H2O + 2-Isopropylmaleate  (cytosol)
   Genes: AMDJJA_09175 and AMDJJA_09170

7. 3-Isopropylmalate:NAD+ oxidoreductase, EC 1.1.1.85
   NAD + 3-Isopropylmalate <-> NADH + H+ + 2-isopropyl-3-oxosuccinate  (cytosol)
   Genes: AMDJJA_02100

8. 2-Oxo-4-methyl-3-carboxypentanoate decarboxylation
   H+ + 2-isopropyl-3-oxosuccinate -> CO2 + 4MOP  (cytosol)

9. (R)-2,3-Dihydroxy-3-methylpentanoate hydro-lyase, EC 4.2.1.9
   2,3-Dihydroxy-3-methylvalerate -> H2O + 3MOP  (cytosol)
   Genes: AMDJJA_07485

10. (2R,3S)-3-methylmalate:NAD+ oxidoreductase, EC 1.1.1.85
   NADH + CO2 + 2-Oxobutyrate <-> NAD + D-erythro-3-Methylmalate  (cytosol)
   Genes: AMDJJA_02100

11. (R)-2,3-Dihydroxy-3-methylbutanoate:NADP+ oxidoreductase (isomerizing), EC 1.1.1.86
   NADP + 2,3-Dihydroxy-isovalerate <-> NADPH + H+ + 2-Oxo-3-hydroxyisovalerate  (cytosol)
   Genes: AMDJJA_00480 or AMDJJA_00485 or AMDJJA_00480 or AMDJJA_00485 or AMDJJA_00480 or AMDJJA_00485

12. pyruvate:2-oxobutanoate acetaldehydetransferase (decarboxylating), EC 2.2.1.6
   Pyruvate + H+ + 2-Oxobutyrate -> CO2 + 2-Aceto-2-hydroxybutanoate  (cytosol)
   Genes: AMDJJA_01710 and AMDJJA_01715

13. pyruvate:pyruvate acetaldehydetransferase (decarboxylating), EC 2.2.1.6, 4.1.3.18
   2 Pyruvate + H+ -> CO2 + (2S)-2-hydroxy-2-methyl-3-oxobutanoate  (cytosol)
   Genes: AMDJJA_01710 and AMDJJA_01715

14. (R)-2,3-Dihydroxy-3-methylbutanoate hydro-lyase, EC 4.2.1.9
   (2R)-2,3-dihydroxy-3-methylbutanoate -> H2O + 3-Methyl-2-oxobutanoate  (cytosol)
   Genes: AMDJJA_07485

Genes: AMDJJA_00765, AMDJJA_00480, AMDJJA_00485, AMDJJA_07710, AMDJJA_09175, AMDJJA_09170, AMDJJA_02100, AMDJJA_07485, AMDJJA_01710, AMDJJA_01715

Subsystem: Valine, leucine and isoleucine biosynthesis